monolignol glucosides biosynthesis in an organism or community that the file does not name
Subsystem of CHOtestFastaAA_SEED_model (natJimenez/eukaryo_methods), a genome-scale metabolic model of an organism or community that the file does not name. It holds 3 reactions.
The model file names no subsystems; reactions are grouped by the subsystem or pathway that their identifiers have in BiGG, VMH, KEGG or MetaCyc, so a group may be only a fragment of its pathway.

- UDP-glucose + Ferulaldehyde <=> UDP + 2-methoxy-4-[(1E)-3-oxoprop-1-en-1-yl]phenyl beta-D-glucopyranoside in the cytosol_0. RXN-91 (EC 2.4.1.-), encoded by unknown gene.
- UDP-glucose + Sinapaldehyde <=> UDP + (E)-sinapaldehyde glucopyranoside in the cytosol_0. RXN-92 (EC 2.4.1.-), encoded by unknown gene.
- UDP-glucose + Dihydroconiferyl alcohol <=> UDP + dihydroconiferyl alcohol glucoside in the cytosol_0. RXN-95 (EC 2.4.1.-), encoded by unknown gene.